SRR9221893.asm1 (Gibbons-Lab/2021_microbiome_course_data): PHAs Metabolism
Organism: an organism or community that the file does not name
22 reactions and 1 gene.
The model file names no subsystems; reactions are grouped by the subsystem or pathway that their identifiers have in BiGG, VMH, KEGG or MetaCyc, so a group may be only a fragment of its pathway.

reaction | equation | compartment | EC | gene rule | PMID
3HAACOAT80: 3 Hydroxyacyl ACPCoA Transacylase | (R)-3-Hydroxyoctanoyl-[acyl-carrier protein] + CoA <=> Acyl carrier protein + (R)-Hydroxyoctanoyl-CoA | cytosol | - | - | -
RECOAH3: 3 hydroxyacyl Coa dehydratase   3R  3 hydroxyoctanoyl CoA | (R)-Hydroxyoctanoyl-CoA <=> H2O + Trans-Oct-2-enoyl-CoA | cytosol | - | - | -
RHACOAR80: 3R  3 Hydroxyacyl CoANADP oxidoreductase | 3-Oxooctanoyl-CoA + H+ + NADPH <=> (R)-Hydroxyoctanoyl-CoA + NADP+ | cytosol | 1.1.1.36 | k79_106_44 | -
RHACOAR100: 3R  3 Hydroxyacyl CoANADP oxidoreductase | 3-Oxodecanoyl-CoA + H+ + NADPH <=> (R)-Hydroxydecanoyl-CoA + NADP+ | cytosol | 1.1.1.36 | k79_106_44 | -
RHACOAR120: R  Hydroxyacyl CoANADP oxidoreductase | 3-Oxododecanoyl-CoA + H+ + NADPH <=> (R)-3-Hydroxydodecanoyl-CoA + NADP+ | cytosol | - | k79_106_44 | -
RHACOAR121d5: R  Hydroxyacyl CoANADP oxidoreductase | 3 oxo 5Z dodedecenyl CoA + H+ + NADPH <=> (R)-Hydroxydodecanoyl-5-en-CoA + NADP+ | cytosol | - | k79_106_44 | -
RHACOAR121d6: R  Hydroxyacyl CoANADP oxidoreductase | 3 oxo 6Z dodedecenyl CoA + H+ + NADPH <=> 3 hydroxy 6Z dodedecenyl CoA + NADP+ | cytosol | - | k79_106_44 | -
RHACOAR140: 3R  3 Hydroxyacyl CoANADP oxidoreductase | 3-Oxotetradecanoyl-CoA + H+ + NADPH <=> (R)-3-hydroxytetradecanoyl-coa + NADP+ | cytosol | 1.1.1.36 | k79_106_44 | -
RHACOAR141d5: R  Hydroxyacyl CoANADP oxidoreductase | 3 oxo 5Z tetradecenyl CoA + H+ + NADPH <=> 3 hydroxy 5Z tetradecenyl CoA + NADP+ | cytosol | - | k79_106_44 | -
RHACOAR141d7: R  Hydroxyacyl CoANADP oxidoreductase | 3 oxo 7Z tetradecenyl CoA + H+ + NADPH <=> (R)-3-hydroxy-cis-myristol-7-eoyl-CoA + NADP+ | cytosol | - | k79_106_44 | -
RHACOAR142: R  Hydroxyacyl CoANADP oxidoreductase | 3 oxo 5Z 8Z tetradec dienyl CoA + H+ + NADPH <=> 3 hydroxy 5Z 8Z tetradecedienyl CoA + NADP+ | cytosol | - | k79_106_44 | -
RHACOAR60: 3R  3 Hydroxyacyl CoANADP oxidoreductase | 3-Oxohexanoyl-CoA + H+ + NADPH <=> (R)-Hydroxyhexanoyl-CoA + NADP+ | cytosol | 1.1.1.36 | k79_106_44 | -
RHACOAR70: 3R  3 Hydroxyacyl CoANADP oxidoreductase | 3 oxoheptanoyl CoA + H+ + NADPH <=> 3 Hydroxyheptanoyl CoA + NADP+ | cytosol | - | k79_106_44 | -
RHACOAR90: 3R  3 Hydroxyacyl CoANADP oxidoreductase | 3 Oxononanoyl CoA + H+ + NADPH <=> 3 Hydroxynonanoyl CoA + NADP+ | cytosol | - | k79_106_44 | -
RHACOARP100: R  Hydroxyacyl CoANADP oxidoreductase | 3 Oxophenyldecanoyl CoA + H+ + NADPH <=> 3 Hydroxyphenyldecanoyl CoA + NADP+ | cytosol | - | k79_106_44 | -
RHACOARP40: R  Hydroxyacyl CoANADP oxidoreductase | 3 Oxophenylbutanoyl CoA + H+ + NADPH <=> 3 Hydroxyphenylbutanoyl CoA + NADP+ | cytosol | - | k79_106_44 | -
RHACOARP50: R  Hydroxyacyl CoANADP oxidoreductase | 3 Oxophenylpentanoyl CoA + H+ + NADPH <=> 3 Hydroxyphenylpentanoyl CoA + NADP+ | cytosol | - | k79_106_44 | -
RHACOARP60: R  Hydroxyacyl CoANADP oxidoreductase | 3 Oxophenylhexanoyl CoA + H+ + NADPH <=> 3 Hydroxyphenylhexanoyl CoA + NADP+ | cytosol | - | k79_106_44 | -
RHACOARP70: R  Hydroxyacyl CoANADP oxidoreductase | 3 Oxophenylheptanoyl CoA + H+ + NADPH <=> 3 Hydroxyphenylheptanoyl CoA + NADP+ | cytosol | - | k79_106_44 | -
RHACOARP80: R  Hydroxyacyl CoANADP oxidoreductase | 3 Oxophenyloctanoyl CoA + H+ + NADPH <=> 3 Hydroxyphenyloctanoyl CoA + NADP+ | cytosol | - | k79_106_44 | -
RHACOARP90: R  Hydroxyacyl CoANADP oxidoreductase | 3 Oxophenylnonanoyl CoA + H+ + NADPH <=> 3 Hydroxyphenylnonanoyl CoA + NADP+ | cytosol | - | k79_106_44 | -
RHACOART60: R  Hydroxyacyl CoANADP oxidoreductase | 3 Oxo 6 acetylthiohexanoyl CoA + H+ + NADPH <=> 3 Hydroxy 6 acetylthiohexanoyl CoA + NADP+ | cytosol | - | k79_106_44 | -